One subsystem of Lactobacillus reuteri strain KLR2006 (Tjmoutinho/Lactobacillus), a genome-scale metabolic model of Limosilactobacillus reuteri: 6 reactions and 3 genes.
The model file names no subsystems; reactions are grouped by the subsystem or pathway that their identifiers have in BiGG, VMH, KEGG or MetaCyc, so a group may be only a fragment of its pathway.

- H2O + Taurochenodeoxycholate <=> Taurine + Chenodiol in the cytosol. chenodeoxycholoyltaurine amidohydrolase (EC 3.5.1.24, 3.5.1.74), encoded by 1598_._306_._peg_._1100 or 1598_._306_._peg_._657.
- H2O + Taurocholate <=> Taurine + Cholate in the cytosol. Taurocholate amidohydrolase (EC 3.5.1.24), encoded by 1598_._306_._peg_._1100 or 1598_._306_._peg_._657.
- H2O + Glycocholate <=> Glycine + Cholate in the cytosol. Glycocholate amidohydrolase (EC 3.5.1.24), encoded by 1598_._306_._peg_._1100 or 1598_._306_._peg_._657.
- H2O + Glycochenodeoxycholate <=> Glycine + Chenodiol in the cytosol. Glycochenodeoxycholate amidohydrolase (EC 3.5.1.24), encoded by 1598_._306_._peg_._1100 or 1598_._306_._peg_._657.
- NAD + 3alpha,7alpha,12alpha,24-Tetrahydroxy-5beta-cholestanoyl-CoA <=> NADH + H+ + 3alpha,7alpha,12alpha-Trihydroxy-5beta-24-oxocholestanoyl-CoA in the cytosol. 3alpha,7alpha,12alpha,24-tetrahydroxy-5beta-cholestanoyl-CoA:NAD+ oxidoreductase (EC 1.1.1.35), encoded by 1598_._306_._peg_._875.
- NAD + 3alpha,7alpha,24-Trihydroxy-5beta-cholestanoyl-CoA <=> NADH + H+ + 3alpha,7alpha-Dihydroxy-5beta-24-oxocholestanoyl-CoA in the cytosol. 3alpha,7alpha,24-trihydroxy-5beta-cholestanoyl-CoA:NAD+ oxidoreductase (EC 1.1.1.35), encoded by 1598_._306_._peg_._875.

Subsystem: Primary bile acid biosynthesis